The Consensus Genome-Scale Metabolic Model of Yeast (hongzhonglu/digital_cell_course): Nitrogen metabolism
Organism: Saccharomyces cerevisiae S288C
6 reactions and 2 genes.

1. bicarbonate formation (r_1664)
   carbon dioxide + H2O <-> bicarbonate + H+  (mitochondrion)

2. bicarbonate formation (r_1665)
   carbon dioxide + H2O <-> bicarbonate + H+  (nucleus)

3. bicarbonate formation (r_1667)
   carbon dioxide + H2O <-> bicarbonate + H+  (cytoplasm)
   Genes: NCE103 [YNL036W]

4. bicarbonate formation (r_1668)
   carbon dioxide + H2O <-> bicarbonate + H+  (extracellular)

5. nitric oxide, NADH2:oxygen oxidoreductase (r_4254), EC 1.14.12.17
   NADH + 2 oxygen + 2 nitric oxide -> H+ + NAD + 2 nitrate  (cytoplasm)
   Genes: YHB1 [YGR234W]
   Note: added after new annotation (PR #142) | MetaNetX ID curated (PR #220) | KEGG ID curated (PR #220)

6. nitric oxide, NADPH2:oxygen oxidoreductase (r_4255), EC 1.14.12.17
   NADPH + 2 oxygen + 2 nitric oxide -> H+ + NADP(+) + 2 nitrate  (cytoplasm)
   Genes: YHB1 [YGR234W]
   Note: added after new annotation (PR #142)

Genes: NCE103, YHB1